Starch and sucrose metabolism in an organism or community that the file does not name
Subsystem of target_model_Cluster16_nrps (kaist-sbml/gem), a genome-scale metabolic model of an organism or community that the file does not name. It holds 7 reactions and 8 genes.

- H2O ⇌ oligoglycosylglucose + alpha-D-glucose in the cytoplasm. Dextrin 6-alpha-D-glucanohydrolase, encoded by XNR_RS04715 or XNR_RS25000.
- Sucrose + H2O ⇌ alpha-D-glucose + beta-D-fructofuranose in the cytoplasm. sucrose alpha-glucohydrolase, encoded by XNR_RS03045 or XNR_RS03070.
- beta-D-fructofuranose + alpha-D-glucose 6-phosphate(2-) ⇌ H2O + sucrose 6(F)-phosphate(2-) in the cytoplasm. Sucrose 6-phosphate fructohydrolase, encoded by XNR_RS03045 or XNR_RS03070.
- Sucrose + Protein N(pi)-phospho-L-histidine ⇌ a [protein]-L-histidine + sucrose 6(F)-phosphate(2-) in the cytoplasm. protein-Npi-phospho-L-histidine:sugar phosphotransferase, encoded by XNR_RS01520 and XNR_RS11840.
- Maltose + Protein N(pi)-phospho-L-histidine ⇌ maltose 6'-phosphate(2-) + a [protein]-L-histidine in the cytoplasm. protein-N(pi)-phosphohistidine:maltose 6'-phosphotransferase, encoded by XNR_RS01520 and XNR_RS11840.
- Trehalose + Protein N(pi)-phospho-L-histidine ⇌ alpha,alpha'-Trehalose 6-phosphate + a [protein]-L-histidine in the cytoplasm. rxn11965, encoded by XNR_RS01520 and XNR_RS11840.
- H2O ⇌ cellulose + cellobiose in the cytoplasm. 1,4-(1,3;1,4)-beta-D-glucan 4-glucanohydrolase, encoded by XNR_RS08660 or XNR_RS07040.

Genes: XNR_RS04715, XNR_RS25000, XNR_RS01520, XNR_RS11840, XNR_RS08660, XNR_RS07040, XNR_RS03045, XNR_RS03070